Pathway: Biosynthesis of secondary metabolites - Balaenoptera acutorostrata scammoni (minke whale) (part 2 of 3)
KEGG pathway bacu01110
Organism: Balaenoptera acutorostrata scammoni (minke whale) (Eukaryotes > Animals > Mammals > Artiodactyla)
Derived from the reference map by orthology, which does not show that the pathway is active here.

Further reactions
  Pyruvate <=> Acetyl-CoA. Pyruvate + CoA + NAD+ <=> Acetyl-CoA + CO2 + NADH + H+ (R00209, EC 1.2.1.104). Catalysed by pyruvate dehydrogenase E1 component subunit alpha: PDHA1 (103016773); pyruvate dehydrogenase E1 component subunit beta: PDHB (103021119); dihydrolipoyl dehydrogenase: DLD; pyruvate dehydrogenase E2 component (dihydrolipoyllysine-residue acetyltransferase): DLAT (103015825).
  Oxaloacetate <=> Phosphoenolpyruvate. GTP + Oxaloacetate <=> GDP + Phosphoenolpyruvate + CO2 (R00431, EC 4.1.1.32). Catalysed by phosphoenolpyruvate carboxykinase (GTP): PCK1 (103008859), PCK2 (103019398).
  Oxaloacetate <=> Phosphoenolpyruvate. ITP + Oxaloacetate <=> IDP + Phosphoenolpyruvate + CO2 (R00726, EC 4.1.1.32). Catalysed by phosphoenolpyruvate carboxykinase (GTP): PCK1, PCK2.
  Sinapyl alcohol <=> Syringyl lignin (R03919, EC 1.11.1.7). Catalysed by peroxiredoxin 6: PRDX6 (103000672).
  3,4-Dihydroxy-L-phenylalanine <=> Dopamine. 3,4-Dihydroxy-L-phenylalanine <=> Dopamine + CO2 (R02080, EC 4.1.1.28). Catalysed by aromatic-L-amino-acid/L-tryptophan decarboxylase: DDC.
  Dopamine <=> 3,4-Dihydroxyphenylacetaldehyde. Dopamine + H2O + Oxygen <=> 3,4-Dihydroxyphenylacetaldehyde + Ammonia + Hydrogen peroxide (R04300, EC 1.4.3.21, 1.4.3.4). Catalysed by monoamine oxidase: MAOB (103019850), MAOA (103020125); primary-amine oxidase: 103000918, LOC103001659 (103001659), LOC103001918 (103001918), 103011530, AOC2 (103012112).
  L-Tyrosine <=> 3-(4-Hydroxyphenyl)pyruvate. L-Tyrosine + H2O + Oxygen <=> 3-(4-Hydroxyphenyl)pyruvate + Ammonia + Hydrogen peroxide (R00729, EC 1.4.3.2). Catalysed by L-amino-acid oxidase: IL4I1 (103000198), 103011548.
  L-Tyrosine <=> 3,4-Dihydroxy-L-phenylalanine. L-Tyrosine + Oxygen <=> 3,4-Dihydroxy-L-phenylalanine + H2O (R00731, EC 1.14.18.1). Catalysed by tyrosinase: TYR (103016545).
  L-Tyrosine <=> 3-(4-Hydroxyphenyl)pyruvate. L-Tyrosine + 2-Oxoglutarate <=> 3-(4-Hydroxyphenyl)pyruvate + L-Glutamate (R00734, EC 2.6.1.1, 2.6.1.5). Catalysed by tyrosine aminotransferase: TAT; aspartate aminotransferase, cytoplasmic: GOT1, GOT1L1; aspartate aminotransferase, mitochondrial: GOT2.
  L-Tyrosine <=> Tyramine. L-Tyrosine <=> Tyramine + CO2 (R00736, EC 4.1.1.28). Catalysed by aromatic-L-amino-acid/L-tryptophan decarboxylase: DDC.
  Tyramine <=> Dopamine. Tyramine + Oxygen + NADH + H+ <=> Dopamine + NAD+ + H2O (R02383, EC 1.14.18.1). Catalysed by tyrosinase: TYR.
  L-Tyrosine <=> 3,4-Dihydroxy-L-phenylalanine. L-Tyrosine + Tetrahydrobiopterin + Oxygen <=> 3,4-Dihydroxy-L-phenylalanine + 4a-Hydroxytetrahydrobiopterin (R07212, EC 1.14.16.2). Catalysed by tyrosine 3-monooxygenase: TH (103020745).
  Coniferyl alcohol <=> Guaiacyl lignin (R02596, EC 1.11.1.7). Catalysed by peroxiredoxin 6: PRDX6.
  4-Coumaryl alcohol <=> p-Hydroxyphenyl lignin (R04007, EC 1.11.1.7). Catalysed by peroxiredoxin 6: PRDX6.
  Dimethylallyl diphosphate <=> tRNA containing 6-isopentenyladenosine. Dimethylallyl diphosphate + tRNA adenine <=> Diphosphate + tRNA containing 6-isopentenyladenosine (R01122, EC 2.5.1.75). Catalysed by tRNA dimethylallyltransferase: TRIT1 (103008657).
  Menaquinone <=> Menaquinol. Menaquinone + H+ + NADH <=> Menaquinol + NAD+ (R02964, EC 1.6.5.2). Catalysed by NAD(P)H dehydrogenase (quinone): NQO1 (103019756).
  Menaquinol <=> 2,3-Epoxymenaquinone. 2,3-Epoxymenaquinone + Gla protein + H2O <=> Menaquinol + Gla protein precursor + CO2 + Oxygen (R09991, EC 4.1.1.90). Catalysed by vitamin K-dependent gamma-carboxylase: GGCX (103007146).
  Menaquinone <=> 2,3-Epoxymenaquinone. 2,3-Epoxymenaquinone + Dithiothreitol <=> Menaquinone + Oxidized dithiothreitol + H2O (R09992, EC 1.17.4.4). Catalysed by vitamin-K-epoxide reductase (warfarin-sensitive): VKORC1 (103001696), VKORC1L1 (103011563).
  Phylloquinol <=> Phylloquinone. Phylloquinone + NADH + H+ <=> Phylloquinol + NAD+ (R03816, EC 1.6.5.2). Catalysed by NAD(P)H dehydrogenase (quinone): NQO1.
  Phylloquinone <=> Vitamin K1 epoxide. Phylloquinone + Oxidized dithiothreitol + H2O <=> Vitamin K1 epoxide + Dithiothreitol (R03511, EC 1.17.4.4). Catalysed by vitamin-K-epoxide reductase (warfarin-sensitive): VKORC1, VKORC1L1.
  Phylloquinol <=> Vitamin K1 epoxide. Gla protein + Vitamin K1 epoxide + H2O <=> Gla protein precursor + Phylloquinol + CO2 + Oxygen (R05144, EC 4.1.1.90). Catalysed by vitamin K-dependent gamma-carboxylase: GGCX.
  L-Histidine <=> Histamine. L-Histidine <=> Histamine + CO2 (R01167, EC 4.1.1.22). Catalysed by histidine decarboxylase: HDC (103017595).
  2-Oxoglutarate <=> Succinyl-CoA. 2-Oxoglutarate + CoA + NAD+ <=> Succinyl-CoA + CO2 + NADH + H+ (R08549, EC 1.2.1.105). Catalysed by 2-oxoglutarate dehydrogenase E1 component: OGDH (103003053), OGDHL (103016698); dihydrolipoyl dehydrogenase: DLD; 2-oxoglutarate dehydrogenase E2 component (dihydrolipoamide succinyltransferase): DLST (103017006).
  L-Glutamate <=> L-Glutamyl 5-phosphate. ATP + L-Glutamate <=> ADP + L-Glutamyl 5-phosphate (R00239, EC 2.7.2.11). Catalysed by delta-1-pyrroline-5-carboxylate synthetase: ALDH18A1 (103016461).
  L-Glutamate <=> N-Acetyl-L-glutamate. Acetyl-CoA + L-Glutamate <=> CoA + N-Acetyl-L-glutamate (R00259, EC 2.3.1.1). Catalysed by N-acetylglutamate synthase: NAGS (103006583).
  Uroporphyrinogen I <=> Coproporphyrinogen I. Uroporphyrinogen I <=> Coproporphyrinogen I + 4 CO2 (R04972, EC 4.1.1.37). Catalysed by uroporphyrinogen decarboxylase: UROD.
  Coproporphyrinogen III <=> Coproporphyrin III. Coproporphyrinogen III + 3 Oxygen <=> Coproporphyrin III + 3 Hydrogen peroxide (R04178, EC 1.3.3.15). Catalysed by protoporphyrinogen/coproporphyrinogen III oxidase: PPOX.
  Heme <=> Biliverdin. Heme + 3 [Reduced NADPH---hemoprotein reductase] + 3 Oxygen <=> Biliverdin + CO + Fe2+ + 3 [Oxidized NADPH---hemoprotein reductase] + 3 H2O (R00311, EC 1.14.14.18). Catalysed by heme oxygenase 1: HMOX1 (103018426); heme oxygenase 2: HMOX2 (103012514).
  Heme <=> Heme O. Heme + H2O + trans,trans-Farnesyl diphosphate <=> Heme O + Diphosphate (R07411, EC 2.5.1.141). Catalysed by heme o synthase: 103013334.
  Heme O <=> Heme A. Heme O + H2O + 2 Acceptor <=> Heme A + 2 Reduced acceptor (R07412, EC 1.17.99.9). Catalysed by heme a synthase: COX15 (103021086).
  3-Phospho-D-glycerate <=> 3-Phospho-D-glyceroyl phosphate. ATP + 3-Phospho-D-glycerate <=> ADP + 3-Phospho-D-glyceroyl phosphate (R01512, EC 2.7.2.3). Catalysed by phosphoglycerate kinase: PGK2 (102999515), PGK1 (103019772).
  3-Phospho-D-glycerate <=> 3-Phosphonooxypyruvate. 3-Phospho-D-glycerate + NAD+ <=> 3-Phosphonooxypyruvate + NADH + H+ (R01513, EC 1.1.1.95). Catalysed by D-3-phosphoglycerate dehydrogenase / 2-oxoglutarate reductase: PHGDH (103015063).
  L-Serine <=> Pyruvate. L-Serine <=> Pyruvate + Ammonia (R00220, EC 4.3.1.17, 4.3.1.19). Catalysed by L-serine/L-threonine ammonia-lyase: SDSL (102998112), SDS (102999585).
  L-Serine <=> O-Phospho-L-serine. O-Phospho-L-serine + H2O <=> L-Serine + Orthophosphate (R00582, EC 3.1.3.3). Catalysed by phosphoserine phosphatase: PSPH (103010989).
  O-Phospho-L-serine <=> 3-Phosphonooxypyruvate. O-Phospho-L-serine + 2-Oxoglutarate <=> 3-Phosphonooxypyruvate + L-Glutamate (R04173, EC 2.6.1.52). Catalysed by phosphoserine aminotransferase: PSAT1 (103018486).
  L-Serine <=> L-Cysteine. L-Serine + Hydrogen sulfide <=> L-Cysteine + H2O (R00891, EC 4.2.1.22). Catalysed by cystathionine beta-synthase: CBS (103018542).
  L-Serine <=> L-Cystathionine. L-Serine + L-Homocysteine <=> L-Cystathionine + H2O (R01290, EC 4.2.1.22). Catalysed by cystathionine beta-synthase: CBS.
  L-Cystathionine <=> L-Cysteine. L-Cystathionine + H2O <=> L-Cysteine + Ammonia + 2-Oxobutanoate (R01001, EC 4.4.1.1). Catalysed by cystathionine gamma-lyase: CTH (103009716).
  L-Cystathionine <=> L-Homocysteine. L-Cystathionine + H2O <=> L-Homocysteine + Ammonia + Pyruvate (R01286, EC 4.4.1.13). Catalysed by kynurenine---oxoglutarate transaminase / cysteine-S-conjugate beta-lyase / glutamine---phenylpyruvate transaminase: KYAT3 (103001193), KYAT1 (103010164).
  L-Homocysteine <=> L-Methionine. 5-Methyltetrahydrofolate + L-Homocysteine <=> Tetrahydrofolate + L-Methionine (R00946, EC 2.1.1.13). Catalysed by 5-methyltetrahydrofolate--homocysteine methyltransferase: MTR (102999584).
  2-Oxo-5-methylthiopentanoic acid <=> Homomethionine. 2-Oxo-5-methylthiopentanoic acid + L-Amino acid <=> Homomethionine + 2-Oxo acid (R08622, EC 2.6.1.-). Catalysed by branched-chain amino acid aminotransferase: BCAT1, BCAT2.
  L-Homocysteine <=> L-Methionine. Betaine + L-Homocysteine <=> N,N-Dimethylglycine + L-Methionine (R02821, EC 2.1.1.5). Catalysed by betaine-homocysteine S-methyltransferase: BHMT (103000437).
  L-Homocysteine <=> L-Methionine. S-Methyl-L-methionine + L-Homocysteine <=> 2 L-Methionine (R11063, EC 2.1.1.10). Catalysed by homocysteine S-methyltransferase: BHMT2 (103001189).
  D-Glycerate <=> 2-Phospho-D-glycerate. D-Glycerate + ATP <=> 2-Phospho-D-glycerate + ADP (R08572, EC 2.7.1.165). Catalysed by glycerate 2-kinase: GLYCTK (103011424).
  2-Phospho-D-glycerate <=> Phosphoenolpyruvate. 2-Phospho-D-glycerate <=> Phosphoenolpyruvate + H2O (R00658, EC 4.2.1.11). Catalysed by enolase 1/2/3: ENO2 (103005882), ENO3 (103011667), ENO1 (103016378); enolase 4: ENO4 (102998765).
  2-Phospho-D-glycerate <=> 3-Phospho-D-glycerate (R01518, EC 5.4.2.11). Catalysed by 2,3-bisphosphoglycerate-dependent phosphoglycerate mutase: PGAM1 (103007307), PGAM2 (103020160); bisphosphoglycerate/phosphoglycerate mutase: BPGM (103009787), LOC103015640 (103015640).
  Ammonia <=> L-Glutamine. L-Glutamine + H2O <=> L-Glutamate + Ammonia (R00256, EC 3.5.1.2, 6.3.5.5). Catalysed by glutaminase: GLS2 (103003592), GLS (103020183); carbamoyl-phosphate synthase / aspartate carbamoyltransferase / dihydroorotase: CAD.
  L-Proline <=> (S)-1-Pyrroline-5-carboxylate. L-Proline + NAD+ <=> (S)-1-Pyrroline-5-carboxylate + NADH + H+ (R01248, EC 1.5.1.2). Catalysed by pyrroline-5-carboxylate reductase: PYCR2 (103000866), PYCR3 (103006316), PYCR1 (103012704).
  L-Proline <=> (S)-1-Pyrroline-5-carboxylate. L-Proline + NADP+ <=> (S)-1-Pyrroline-5-carboxylate + NADPH + H+ (R01251, EC 1.5.1.2). Catalysed by pyrroline-5-carboxylate reductase: PYCR2, PYCR3, PYCR1.
  L-Proline <=> (S)-1-Pyrroline-5-carboxylate. L-Proline + Quinone <=> (S)-1-Pyrroline-5-carboxylate + Hydroquinone (R01253, EC 1.5.5.2). Catalysed by proline dehydrogenase: PRODH (103007465).
  ATP + Glycerol <=> ADP + sn-Glycerol 3-phosphate (R00847, EC 2.7.1.30). Catalysed by glycerol kinase: GK (103004298), GK2 (103011554), 103016922.
  ATP + Glycerone <=> ADP + Glycerone phosphate (R01011, EC 2.7.1.29). Catalysed by triose/dihydroxyacetone kinase / FAD-AMP lyase (cyclizing): TKFC (103012192).
  ADP <=> ATP. ATP + H2O <=> ADP + Orthophosphate (R00086, EC 3.6.1.15, 3.6.1.5, 3.6.1.-). Catalysed by adenosinetriphosphatase: ENTPD2 (103009045); apyrase: ENTPD8 (103006116), ENTPD1 (103014786), ENTPD3 (103018820); nucleoside-triphosphatase: NTPCR (103002536).
  ATP + 1-Acylglycerol <=> ADP + 1-Acyl-sn-glycerol 3-phosphate (R02757, EC 2.7.1.94). Catalysed by acylglycerol kinase: AGK (103007664).
  Links 1-Acylglycerol and Glycerol. 1-Acylglycerol + H2O <=> Glycerol + Fatty acid (R01351, EC 3.1.1.23). Catalysed by acylglycerol lipase: MGLL (103013726); abhydrolase domain-containing protein 16A: ABHD16A (102999240).
  Links Glycerol and D-Glyceraldehyde. Glycerol + NAD+ <=> D-Glyceraldehyde + NADH + H+ (R01036, EC 1.1.1.21). Catalysed by aldehyde reductase: AKR1B10 (103005435), AKR1B1 (103010471).
  Links D-Glyceraldehyde and D-Glycerate. D-Glyceraldehyde + NAD+ + H2O <=> D-Glycerate + NADH + H+ (R01752, EC 1.2.1.3). Catalysed by aldehyde dehydrogenase (NAD+): ALDH3A2, ALDH2, ALDH16A1, ALDH1B1; aldehyde dehydrogenase family 9 member A1: ALDH9A1; aldehyde dehydrogenase family 7 member A1: 103018812, ALDH7A1.
  Links Glycerol and Triacylglycerol. Glycerol + Fatty acid <=> Triacylglycerol (R01350, EC 3.1.1.34). Catalysed by lipoprotein lipase: LPL (103005101).
  Links Triacylglycerol and 1,2-Diacyl-sn-glycerol. Triacylglycerol + H2O <=> 1,2-Diacyl-sn-glycerol + Fatty acid (R02250, EC 3.1.1.3). Catalysed by bile salt-stimulated lipase: CEL (103007835); patatin-like phospholipase domain-containing protein 3: PNPLA3 (103016193); pancreatic triacylglycerol lipase: PNLIP (102997661); pancreatic lipase-related protein 1: PNLIPRP1 (102997946); pancreatic lipase-related protein 2: PNLIPRP2 (102998208); pancreatic lipase-related protein 3: PNLIPRP3 (103004103); gastric triacylglycerol lipase: LIPF (102997692); patatin-like phospholipase domain-containing protein 2: PNPLA2 (102997570); hepatic triacylglycerol lipase: LIPC (103009931); endothelial lipase: LIPG (103008921).
  1,2-Diacyl-sn-glycerol <=> Phosphatidate. Phosphatidate + H2O <=> 1,2-Diacyl-sn-glycerol + Orthophosphate (R02239, EC 3.1.3.4). Catalysed by phospholipid phosphatase: PLPP1 (102997391), PLPP2 (103007844), PLPP3 (103018691), LOC130707229 (130707229); phosphatidate phosphatase LPIN: LPIN2 (103009670), LPIN3 (103015641), LPIN1 (103020868); diacylglycerol diphosphate phosphatase / phosphatidate phosphatase: PLPP4 (103006073), PLPP5 (103015853).
  Phosphatidylserine <=> Phosphatidylethanolamine. Phosphatidylserine <=> Phosphatidylethanolamine + CO2 (R02055, EC 4.1.1.65). Catalysed by phosphatidylserine decarboxylase: PISD (103012272).
  Phosphatidylethanolamine <=> Phosphatidate. Phosphatidylethanolamine + H2O <=> Ethanolamine + Phosphatidate (R02051, EC 3.1.4.4). Catalysed by phospholipase D1/2: PLD1 (102999715), PLD2 (103008865); phospholipase D3/4: PLD4 (103013712), PLD3 (103015792).
  Phosphatidate <=> CDP-diacylglycerol. CTP + Phosphatidate <=> Diphosphate + CDP-diacylglycerol (R01799, EC 2.7.7.41). Catalysed by phosphatidate cytidylyltransferase: CDS2 (102999418), CDS1 (103014156).
  Phosphatidylcholine <=> Phosphatidate. Phosphatidylcholine + H2O <=> Phosphatidate + Choline (R01310, EC 3.1.4.4). Catalysed by phospholipase D1/2: PLD1, PLD2; phospholipase D3/4: PLD4, PLD3.
  Phosphatidate <=> 1-Acyl-sn-glycerol 3-phosphate. Phosphatidate + CoA <=> 1-Acyl-sn-glycerol 3-phosphate + Acyl-CoA (R02241, EC 2.3.1.51). Catalysed by lysophosphatidate acyltransferase: AGPAT2 (102997588), AGPAT1 (103012097); lysocardiolipin and lysophospholipid acyltransferase: LCLAT1 (103002970); lysophospholipid acyltransferase 1/2: MBOAT2 (103005527), MBOAT1 (103008340); lysophosphatidic acid acyltransferase / lysophosphatidylinositol acyltransferase: AGPAT4 (103005471), AGPAT3 (103015725); lysophosphatidiate acyltransferase: AGPAT5 (103003720).
  1,2-Diacyl-sn-glycerol <=> Phosphatidate. ATP + 1,2-Diacyl-sn-glycerol <=> ADP + Phosphatidate (R02240, EC 2.7.1.107). Catalysed by diacylglycerol kinase (ATP): DGKK (103000663), DGKQ (103000835), DGKH (103001502), DGKI (103004308), DGKB (103007691), DGKZ (103007970), DGKD (103011085), DGKE (103011525), DGKA (103011639), DGKG (103017163).
  Links Triacylglycerol and 1,2-Diacyl-sn-glycerol. Triacylglycerol + CoA <=> 1,2-Diacyl-sn-glycerol + Acyl-CoA (R02251, EC 2.3.1.20). Catalysed by diacylglycerol O-acyltransferase 1: DGAT1 (103001320); diacylglycerol O-acyltransferase 2: DGAT2 (103018277); 2-acylglycerol O-acyltransferase 3: MOGAT3 (103018879).
  Phosphatidylcholine <=> (9Z,12Z,15Z)-Octadecatrienoic acid. Phosphatidylcholine + H2O <=> 1-Acyl-sn-glycero-3-phosphocholine + (9Z,12Z,15Z)-Octadecatrienoic acid (R07859, EC 3.1.1.4). Catalysed by secretory phospholipase A2: PLA2G2E (103000811), PLA2G5 (103001091), PLA2G12A (103002346), PLA2G12B (103005867), PLA2G1B (103009049), PLA2G2D (103014072), PLA2G2F (103014354), PLA2G2C (103014634), PLA2G3 (103016753), PLA2G10 (103017310); phospholipase B1, membrane-associated: PLB1 (103019186); cytosolic phospholipase A2: PLA2G4B (102999275), PLA2G4F (103008898), PLA2G4D (103009192), PLA2G4E (103012091), PLA2G4A (103012675); calcium-independent phospholipase A2: PLA2G6 (103005121); HRAS-like suppressor 3: PLA2G16 (103016116).
  Phosphatidylcholine <=> (9Z,12Z,15Z)-Octadecatrienoic acid. Phosphatidylcholine + H2O <=> 2-Acyl-sn-glycero-3-phosphocholine + (9Z,12Z,15Z)-Octadecatrienoic acid (R07860, EC 3.1.1.32). Catalysed by HRAS-like suppressor 3: PLA2G16.
  Phosphatidylethanolamine <=> 1,2-Diacyl-sn-glycerol. Phosphatidylethanolamine + H2O <=> 1,2-Diacyl-sn-glycerol + Ethanolamine phosphate (R02052, EC 3.1.4.62). Catalysed by sphingomyelin synthase / ceramide phosphoethanolamine synthase / phosphatidylethanolamine phospholipase C: SGMS1 (103014494), SGMS2 (103016480); ceramide phosphoethanolamine synthase / phosphatidylethanolamine phospholipase C: SAMD8 (103002591).
  Phosphatidylethanolamine <=> Phosphatidyl-N-methylethanolamine. S-Adenosyl-L-methionine + Phosphatidylethanolamine <=> S-Adenosyl-L-homocysteine + Phosphatidyl-N-methylethanolamine (R02056, EC 2.1.1.17). Catalysed by phosphatidylethanolamine/phosphatidyl-N-methylethanolamine N-methyltransferase: PEMT (103012191).
  Phosphatidyl-N-methylethanolamine <=> Phosphatidyl-N-dimethylethanolamine. S-Adenosyl-L-methionine + Phosphatidyl-N-methylethanolamine <=> S-Adenosyl-L-homocysteine + Phosphatidyl-N-dimethylethanolamine (R03424, EC 2.1.1.71). Catalysed by phosphatidylethanolamine/phosphatidyl-N-methylethanolamine N-methyltransferase: PEMT.
  Phosphatidyl-N-dimethylethanolamine <=> Phosphatidylcholine. S-Adenosyl-L-methionine + Phosphatidyl-N-dimethylethanolamine <=> S-Adenosyl-L-homocysteine + Phosphatidylcholine (R01320, EC 2.1.1.71). Catalysed by phosphatidylethanolamine/phosphatidyl-N-methylethanolamine N-methyltransferase: PEMT.
  Phosphatidylethanolamine <=> 1,2-Diacyl-sn-glycerol. CDP-ethanolamine + 1,2-Diacyl-sn-glycerol <=> CMP + Phosphatidylethanolamine (R02057, EC 2.7.8.1). Catalysed by ethanolaminephosphotransferase: SELENOI (103003362); choline/ethanolamine phosphotransferase: CEPT1 (102998184).
  Phosphatidylserine <=> Phosphatidylethanolamine. Phosphatidylethanolamine + L-Serine <=> Phosphatidylserine + Ethanolamine (R07376, EC 2.7.8.29). Catalysed by phosphatidylserine synthase 2: PTDSS2 (103000053).
  ADP <=> ATP. ATP + NDP <=> ADP + Nucleoside triphosphate (R00331, EC 2.7.4.6). Catalysed by nucleoside-diphosphate kinase: NME4 (103004420), NME7 (103009098), 103010377, NME3 (103010493), NME2 (103011051), NME6 (103015517); adenylate/nucleoside-diphosphate kinase: AK9 (103003253).
  L-Ornithine <=> L-Glutamate 5-semialdehyde. L-Ornithine + 2-Oxoglutarate <=> L-Glutamate 5-semialdehyde + L-Glutamate (R00667, EC 2.6.1.13). Catalysed by ornithine--oxo-acid transaminase: OAT (103001719).
  L-Glutamate 5-semialdehyde <=> L-Glutamyl 5-phosphate. L-Glutamate 5-semialdehyde + Orthophosphate + NADP+ <=> L-Glutamyl 5-phosphate + NADPH + H+ (R03313, EC 1.2.1.41). Catalysed by delta-1-pyrroline-5-carboxylate synthetase: ALDH18A1.
  L-Ornithine <=> Putrescine. L-Ornithine <=> Putrescine + CO2 (R00670, EC 4.1.1.17). Catalysed by ornithine decarboxylase: ODC1 (103002187), 103010999.
  N-Methylputrescine <=> 1-Methylpyrrolinium. N-Methylputrescine + Oxygen + H+ <=> 1-Methylpyrrolinium + Hydrogen peroxide + Ammonia (R04027, EC 1.4.3.21). Catalysed by primary-amine oxidase: 103000918, LOC103001659, LOC103001918, 103011530, AOC2.
  S-Adenosylmethioninamine + Putrescine <=> Spermidine. S-Adenosylmethioninamine + Putrescine <=> 5'-Methylthioadenosine + Spermidine (R01920, EC 2.5.1.16). Catalysed by spermidine synthase: SRM (103004272).
  sn-Glycerol 3-phosphate <=> Glycerone phosphate. sn-Glycerol 3-phosphate + NAD+ <=> Glycerone phosphate + NADH + H+ (R00842, EC 1.1.1.8). Catalysed by glycerol-3-phosphate dehydrogenase (NAD+): 103006161, GPD1 (103006680), GPD1L (103017410).
  sn-Glycerol 3-phosphate <=> Glycerone phosphate. sn-Glycerol 3-phosphate + FAD <=> Glycerone phosphate + FADH2 (R00848, EC 1.1.5.3). Catalysed by glycerol-3-phosphate dehydrogenase: GPD2 (103019768).
  sn-Glycerol 3-phosphate <=> 1-Acyl-sn-glycerol 3-phosphate. sn-Glycerol 3-phosphate + Acyl-CoA <=> 1-Acyl-sn-glycerol 3-phosphate + CoA (R00851, EC 2.3.1.15). Catalysed by glycerol-3-phosphate O-acyltransferase 1/2: GPAT2 (102997310), GPAM (103006455); glycerol-3-phosphate O-acyltransferase 3/4: GPAT4 (103010494), GPAT3 (103020729).
  D-Ribulose 5-phosphate <=> D-Xylulose 5-phosphate (R01529, EC 5.1.3.1). Catalysed by ribulose-phosphate 3-epimerase: RPE (103000035).
  4-Hydroxy-3-polyprenylbenzoate <=> 3,4-Dihydroxy-5-polyprenylbenzoate. 4-Hydroxy-3-polyprenylbenzoate + 2 Reduced [2Fe-2S] ferredoxin + Oxygen + 2 H+ <=> 3,4-Dihydroxy-5-polyprenylbenzoate + 2 Oxidized [2Fe-2S] ferredoxin + H2O (R08770, EC 1.14.15.45). Catalysed by 4-hydroxy-3-polyprenylbenzoate 5-hydroxylase / 2-methoxy-6-polyprenylphenol 4-hydroxylase: COQ6 (103007291).
  3,4-Dihydroxy-5-polyprenylbenzoate <=> 3-Methoxy-4-hydroxy-5-polyprenylbenzoate. 3,4-Dihydroxy-5-polyprenylbenzoate + S-Adenosyl-L-methionine <=> 3-Methoxy-4-hydroxy-5-polyprenylbenzoate + S-Adenosyl-L-homocysteine (R08771, EC 2.1.1.114). Catalysed by polyprenyldihydroxybenzoate methyltransferase / 3-demethylubiquinol 3-O-methyltransferase: COQ3 (102998851).
  3-Methoxy-4-hydroxy-5-polyprenylbenzoate <=> 2-Polyprenyl-6-methoxyphenol. 3-Methoxy-4-hydroxy-5-polyprenylbenzoate <=> 2-Polyprenyl-6-methoxyphenol + CO2 (R08772, EC 4.1.1.130). Catalysed by 4-hydroxy-3-methoxy-5-polyprenylbenzoate decarboxylase: COQ4 (102998319).
  2-Polyprenyl-6-methoxyphenol <=> 2-Polyprenyl-6-methoxy-1,4-benzoquinone. 2-Polyprenyl-6-methoxyphenol + Oxygen <=> 2-Polyprenyl-6-methoxy-1,4-benzoquinone + H2O (R08773, EC 1.14.13.-). Catalysed by 4-hydroxy-3-polyprenylbenzoate 5-hydroxylase / 2-methoxy-6-polyprenylphenol 4-hydroxylase: COQ6.
  2-Polyprenyl-6-methoxy-1,4-benzoquinone <=> 2-Polyprenyl-3-methyl-6-methoxy-1,4-benzoquinone. 2-Polyprenyl-6-methoxy-1,4-benzoquinone + S-Adenosyl-L-methionine <=> 2-Polyprenyl-3-methyl-6-methoxy-1,4-benzoquinone + S-Adenosyl-L-homocysteine (R08774). Catalysed by 2-methoxy-6-polyprenyl-1,4-benzoquinol methylase: COQ5.
  2-Polyprenyl-3-methyl-6-methoxy-1,4-benzoquinone <=> 2-Polyprenyl-3-methyl-5-hydroxy-6-methoxy-1,4-benzoquinone. 2-Polyprenyl-3-methyl-6-methoxy-1,4-benzoquinone + Reduced acceptor + Oxygen <=> 2-Polyprenyl-3-methyl-5-hydroxy-6-methoxy-1,4-benzoquinone + Acceptor + H2O (R08775, EC 1.14.13.-). Catalysed by 3-demethoxyubiquinol 3-hydroxylase: COQ7.
  2-Polyprenyl-3-methyl-5-hydroxy-6-methoxy-1,4-benzoquinone <=> Ubiquinone. 2-Polyprenyl-3-methyl-5-hydroxy-6-methoxy-1,4-benzoquinone + S-Adenosyl-L-methionine <=> Ubiquinone + S-Adenosyl-L-homocysteine (R08781, EC 2.1.1.64). Catalysed by polyprenyldihydroxybenzoate methyltransferase / 3-demethylubiquinol 3-O-methyltransferase: COQ3.
  2-Polyprenyl-3-methyl-6-methoxy-1,4-benzoquinone <=> 2-Polyprenyl-3-methyl-5-hydroxy-6-methoxy-1,4-benzoquinone. 2-Polyprenyl-3-methyl-6-methoxy-1,4-benzoquinone + NADH + Oxygen <=> 2-Polyprenyl-3-methyl-5-hydroxy-6-methoxy-1,4-benzoquinone + NAD+ + H2O (R13408, EC 1.14.13.253). Catalysed by 3-demethoxyubiquinone 3-hydroxylase (NADH): COQ7.
  D-Fructose 6-phosphate <=> D-Fructose 1,6-bisphosphate. ATP + D-Fructose 6-phosphate <=> ADP + D-Fructose 1,6-bisphosphate (R00756, EC 2.7.1.11). Catalysed by 6-phosphofructokinase 1: PFKP (103005952), PFKM (103009421), PFKL (103014534).
  D-Fructose 1,6-bisphosphate <=> Glycerone phosphate + D-Glyceraldehyde 3-phosphate (R01068, EC 4.1.2.13). Catalysed by fructose-bisphosphate aldolase, class I: ALDOC (102997530), ALDOA (103005198), ALDOB (103007552).
  D-Glyceraldehyde 3-phosphate <=> Glycerone phosphate (R01015, EC 5.3.1.1). Catalysed by triosephosphate isomerase (TIM): TPI1 (103006729).
  D-Glyceraldehyde 3-phosphate <=> 3-Phospho-D-glyceroyl phosphate. D-Glyceraldehyde 3-phosphate + Orthophosphate + NAD+ <=> 3-Phospho-D-glyceroyl phosphate + NADH + H+ (R01061, EC 1.2.1.12). Catalysed by glyceraldehyde 3-phosphate dehydrogenase (phosphorylating): GAPDH (103015916); glyceraldehyde-3-phosphate dehydrogenase (phosphorylating), spermatogenic: GAPDHS (103011661).
  D-Glyceraldehyde 3-phosphate + D-Fructose 6-phosphate <=> D-Erythrose 4-phosphate + D-Xylulose 5-phosphate. D-Fructose 6-phosphate + D-Glyceraldehyde 3-phosphate <=> D-Erythrose 4-phosphate + D-Xylulose 5-phosphate (R01067, EC 2.2.1.1). Catalysed by transketolase: TKT (103001090), TKTL2 (103004049), TKTL1 (103018777).
  D-Glyceraldehyde 3-phosphate + Sedoheptulose 7-phosphate <=> D-Xylulose 5-phosphate + D-Ribose 5-phosphate. Sedoheptulose 7-phosphate + D-Glyceraldehyde 3-phosphate <=> D-Ribose 5-phosphate + D-Xylulose 5-phosphate (R01641, EC 2.2.1.1). Catalysed by transketolase: TKT, TKTL2, TKTL1.
  D-Ribose 5-phosphate <=> 5-Phospho-alpha-D-ribose 1-diphosphate. ATP + D-Ribose 5-phosphate <=> AMP + 5-Phospho-alpha-D-ribose 1-diphosphate (R01049, EC 2.7.6.1). Catalysed by ribose-phosphate pyrophosphokinase: PRPS1 (103012109), PRPS2 (103018942).
  D-Ribose 5-phosphate <=> D-Ribulose 5-phosphate (R01056, EC 5.3.1.6). Catalysed by ribose 5-phosphate isomerase A: RPIA (103012482).
  D-Glyceraldehyde 3-phosphate + Sedoheptulose 7-phosphate <=> D-Erythrose 4-phosphate + D-Fructose 6-phosphate. Sedoheptulose 7-phosphate + D-Glyceraldehyde 3-phosphate <=> D-Erythrose 4-phosphate + D-Fructose 6-phosphate (R08575, EC 2.2.1.2). Catalysed by transaldolase: TALDO1 (102997845).
  D-Fructose 6-phosphate <=> D-Fructose 1,6-bisphosphate. D-Fructose 1,6-bisphosphate + H2O <=> D-Fructose 6-phosphate + Orthophosphate (R00762, EC 3.1.3.11). Catalysed by fructose-1,6-bisphosphatase I: FBP2 (103003579), FBP1 (103004125).
  L-2-Aminoadipate <=> 2-Oxoadipate. L-2-Aminoadipate + 2-Oxoglutarate <=> 2-Oxoadipate + L-Glutamate (R01939, EC 2.6.1.39). Catalysed by kynurenine/2-aminoadipate aminotransferase: AADAT (103002075), 103002354.
  2-Oxoadipate <=> Glutaryl-CoA. 2-Oxoadipate + CoA + NAD+ <=> Glutaryl-CoA + CO2 + NADH + H+ (R01933, EC 1.2.1.-). Catalysed by dihydrolipoyl dehydrogenase: DLD; 2-oxoglutarate dehydrogenase E2 component (dihydrolipoamide succinyltransferase): DLST; 2-oxoadipate dehydrogenase E1 component: DHTKD1 (103016269).
